Polycyclic aromatic hydrocarbon degradation in Burkholderia mallei (strain SAVP1)
Subsystem of Path2Models BMID000000140583, a genome-scale metabolic model of Burkholderia mallei (strain SAVP1). It holds 8 reactions and 11 genes.
The model assigns no subsystems; reactions are grouped by the KEGG pathway of their KEGG reaction, so a group may be only a fragment of its pathway. Arrows are two-way because the pipeline did not curate directions.

1. Protocatechuate:oxygen 3,4-oxidoreductase (decyclizing), EC 1.13.11.3
   2 H(+) + 3-carboxy-cis,cis-muconate(3-) ⇌ 3,4-dihydroxybenzoate + dioxygen  (intracellular)
   Genes: BMASAVP1_0394 or BMASAVP1_0395 or MetaCyc_GHFL_3926_MONOMER or MetaCyc_GHFL_3927_MONOMER
   KEGG R01631

2. phenanthrene 9,10-monooxygenase, EC 1.14.13.-
   H2O + 9,10-epoxy-9,10-dihydrophenanthrene + NAD(+) ⇌ H(+) + NADH(2-) + phenanthrene + dioxygen  (intracellular)
   Genes: BMASAVP1_1023 or BMASAVP1_1683 or BMASAVP1_A0653
   KEGG R05653

3. R05655, EC 1.14.13.-
   H2O + 1-phenanthrol + NAD(+) ⇌ H(+) + NADH(2-) + phenanthrene + dioxygen  (intracellular)
   Genes: BMASAVP1_1023 or BMASAVP1_1683 or BMASAVP1_A0653
   KEGG R05655

4. phenanthrene 1,2-monooxygenase, EC 1.14.13.-
   H2O + 1,2-epoxy-1,2-dihydrophenanthrene + NAD(+) ⇌ H(+) + NADH(2-) + phenanthrene + dioxygen  (intracellular)
   Genes: BMASAVP1_1023 or BMASAVP1_1683 or BMASAVP1_A0653
   KEGG R05654

5. R07687, EC 1.14.-.-
   2 H(+) + dioxygen + acene + 2 e(-) ⇌ Anthracene-9,10-dihydrodiol  (intracellular)
   Genes: BMASAVP1_1176
   KEGG R07687

6. R05657, EC 2.1.1.-
   1-phenanthrol + CH3-R ⇌ L-argininium(1+) + 1-methoxyphenanthrene  (intracellular)
   Genes: BMASAVP1_0388 or BMASAVP1_A0124 or BMASAVP1_A0747
   KEGG R05657

7. R09180, EC 2.1.1.-
   CH3-R + 1-Hydroxy-6-methoxypyrene ⇌ 1,6-Dimethoxypyrene + L-argininium(1+)  (intracellular)
   Genes: BMASAVP1_0388 or BMASAVP1_A0124 or BMASAVP1_A0747
   KEGG R09180

8. R09177, EC 2.1.1.-
   H(+) + S-adenosyl-L-homocysteine + 1-Methoxypyrene ⇌ S-adenosyl-L-methionine + 1-Hydroxypyrene  (intracellular)
   Genes: BMASAVP1_0388 or BMASAVP1_A0124 or BMASAVP1_A0747
   KEGG R09177